One subsystem of Model Exported from COBRA Toolbox (hongzhonglu/yeast_GEM_multi_omics_analysis), a genome-scale metabolic model of Saccharomyces cerevisiae S288C: 22 reactions and 6 genes.

- H2O + stearoyl-CoA -> CoA + H+ + stearate in the cytoplasm. peroxisomal acyl-CoA thioesterase, encoded by TES1.
- malonyl-CoA + H+ + palmitoyl-CoA -> CO2 + CoA + 3-oxooctadecanoyl-CoA in the cytoplasm. elongase II (3-oxooctadecanoyl-CoA), encoded by ELO2.
- H+ + 3-oxooctadecanoyl-CoA + NADPH -> NADP(+) + 3-hydroxyoctadecanoyl-CoA in the cytoplasm. B-ketoacyl-CoA reductase (3-hydroxyoctadecanoyl-CoA), encoded by IFA38.
- 3-hydroxyoctadecanoyl-CoA <-> H2O + trans-octadec-2-enoyl-CoA in the cytoplasm. B-hydroxyacyl-CoA dehydratase (trans-octadec-2-enoyl-CoA), encoded by PHS1.
- malonyl-CoA + H+ + stearoyl-CoA -> CO2 + CoA + 3-oxoicosanoyl-CoA in the cytoplasm. elongase II or III (3-oxoicosanoyl-CoA), encoded by ELO2 or ELO3.
- H+ + 3-oxoicosanoyl-CoA + NADPH -> NADP(+) + 3-hydroxyicosanoyl-CoA in the cytoplasm. B-ketoacyl-CoA reductase (3-hydroxyicosanoyl-CoA), encoded by IFA38.
- 3-hydroxyicosanoyl-CoA <-> H2O + trans-icos-2-enoyl-CoA in the cytoplasm. B-hydroxyacyl-CoA dehydratase (trans-icos-2-enoyl-CoA), encoded by PHS1.
- malonyl-CoA + H+ + icosanoyl-CoA -> CO2 + CoA + 3-oxodocosanoyl-CoA in the cytoplasm. elongase II or III (3-oxodocosanoyl-CoA), encoded by ELO2 or ELO3.
- H+ + 3-oxodocosanoyl-CoA + NADPH -> NADP(+) + 3-hydroxydocosanoyl-CoA in the cytoplasm. B-ketoacyl-CoA reductase (3-hydroxydocosanoyl-CoA), encoded by IFA38.
- 3-hydroxydocosanoyl-CoA <-> H2O + trans-docos-2-enoyl-CoA in the cytoplasm. B-hydroxyacyl-CoA dehydratase (trans-docos-2-enoyl-CoA), encoded by PHS1.
- malonyl-CoA + H+ + docosanoyl-CoA -> CO2 + CoA + 3-oxotetracosanoyl-CoA in the cytoplasm. elongase II or III (3-oxotetracosanoyl-CoA), encoded by ELO2 or ELO3.
- H+ + 3-oxotetracosanoyl-CoA + NADPH -> NADP(+) + 3-hydroxytetracosanoyl-CoA in the cytoplasm. B-ketoacyl-CoA reductase (3-hydroxytetracosanoyl-CoA), encoded by IFA38. MetaNetX ID curated (PR #220)
- 3-hydroxytetracosanoyl-CoA -> H2O + trans-tetracos-2-enoyl-CoA in the cytoplasm. B-hydroxyacyl-CoA dehydratase (trans-tetracos-2-enoyl-CoA), encoded by PHS1. MetaNetX ID curated (PR #220) | rxnDirection curated (PR #227)
- H+ + 3-oxotetradecanoyl-CoA + NADPH -> NADP(+) + (S)-3-hydroxytetradecanoyl-CoA in the cytoplasm. B-ketoacyl-CoA reductase ((S)-3-hydroxytetradecanoyl-CoA), encoded by IFA38.
- (S)-3-hydroxytetradecanoyl-CoA <-> H2O + trans-tetradec-2-enoyl-CoA in the cytoplasm. B-hydroxyacyl-CoA dehydratase (trans-tetradec-2-enoyl-CoA), encoded by PHS1.
- H+ + 3-oxopalmitoyl-CoA + NADPH -> NADP(+) + (S)-3-hydroxypalmitoyl-CoA in the cytoplasm. B-ketoacyl-CoA reductase ((S)-3-hydroxypalmitoyl-CoA), encoded by IFA38.
- (S)-3-hydroxypalmitoyl-CoA <-> H2O + trans-hexadec-2-enoyl-CoA in the cytoplasm. B-hydroxyacyl-CoA dehydratase (trans-hexadec-2-enoyl-CoA), encoded by PHS1.
- H+ + 3-oxohexacosanoyl-CoA + NADPH -> NADP(+) + (S)-3-hydroxyhexacosanoyl-CoA in the cytoplasm. B-ketoacyl-CoA reductase ((S)-3-hydroxyhexacosanoyl-CoA), encoded by IFA38.
- (S)-3-hydroxyhexacosanoyl-CoA <-> H2O + trans-hexacos-2-enoyl-CoA in the cytoplasm. B-hydroxyacyl-CoA dehydratase (trans-hexacos-2-enoyl-CoA), encoded by PHS1.
- H+ + palmitoyl-CoA + oxygen + NADH -> 2 H2O + palmitoleoyl-CoA(4-) + NAD in the cytoplasm. palmitoyl-CoA desaturase (n-C16:0CoA -> n-C16:1CoA), ER membrane, encoded by OLE1.
- H+ + stearoyl-CoA + oxygen + NADH -> 2 H2O + NAD + oleoyl-CoA in the cytoplasm. stearoyl-CoA desaturase (n-C18:0CoA -> n-C18:1CoA), ER membrane, encoded by OLE1.
- H2O + trans-2,cis-9-octadecadienoyl-CoA -> CoA + H+ + (9Z,12Z)-octadecadienoate in the cytoplasm. palmitoyl-CoA hydrolase, no gene assigned. metabolites observed in metabolomics data (PR #156)

Subsystem: Biosynthesis of unsaturated fatty acids